Lactobacillus plantarum strain L. plantarum A6 (Tjmoutinho/Lactobacillus): D-Glutamine and D-glutamate metabolism
Organism: Lactiplantibacillus plantarum
3 reactions and 3 genes.
The model file names no subsystems; reactions are grouped by the subsystem or pathway that their identifiers have in BiGG, VMH, KEGG or MetaCyc, so a group may be only a fragment of its pathway.

reaction | equation | compartment | EC | gene rule | PMID
glutamate racemase | L-Glutamate <-> D-Glutamate | cytosol | 5.1.1.3 | 1590_._625_._peg_._2062 or 1590_._625_._peg_._1985 | -
UDP-N-acetylmuramoyl-L-alanine:D-glutamate ligase(ADP-forming) | ATP + D-Glutamate + UDP-N-acetylmuramoyl-L-alanine -> ADP + Phosphate + H+ + UDP-N-acetylmuramoyl-L-alanyl-D-glutamate | cytosol | 6.3.2.9 | 1590_._625_._peg_._1995 | -
UDP-N-acetylmuramate:L-alanine ligase (ADP-forming) | ATP + L-Alanine + UDP-MurNAc -> ADP + Phosphate + H+ + UDP-N-acetylmuramoyl-L-alanine | cytosol | 6.3.2.8 | - | -